Treponema pallidum subsp. pallidum str. Nichols (ModelSEED/ProjectNotebooks): Pyrimidine metabolism
Organism: Treponema pallidum subsp. pallidum str. Nichols
32 reactions and 19 genes.
The model file names no subsystems; reactions are grouped by the subsystem or pathway that their identifiers have in BiGG, VMH, KEGG or MetaCyc, so a group may be only a fragment of its pathway.

1. ATP:nucleoside-diphosphate phosphatransferase (rxn00117), EC 2.7.4.6
   ATP + UDP <-> ADP + UTP  (cytosol)
   Genes: peg_1005

2. UTP:ammonia ligase(ADP-forming) (rxn00410), EC 6.3.4.2
   NH3 + ATP + UTP <-> CTP + Phosphate + ADP + 2 H+  (cytosol)
   Genes: peg_305

3. ATP:nucleoside-diphosphate phosphatransferase (rxn00409), EC 2.7.4.6
   ATP + CDP <-> CTP + ADP  (cytosol)
   Genes: peg_1005

4. UTP:ammonia ligase(ADP-forming) (rxn00412), EC 6.3.4.2
   ATP + L-Glutamine + UTP + H2O -> CTP + Phosphate + ADP + 2 H+ + L-Glutamate  (cytosol)
   Genes: peg_305

5. Uridine triphosphate pyrophosphohydrolase (rxn00463), EC 3.6.1.19, 3.6.1.8
   UTP + H2O -> PPi + UMP  (cytosol)
   Genes: peg_774

6. GTP:uridine 5'-phosphotransferase (rxn00713), EC 2.7.1.48
   GTP + Uridine <-> UMP + GDP  (cytosol)
   Genes: peg_663

7. ITP:uridine 5'-phosphotransferase (rxn00715), EC 2.7.1.48
   ITP + Uridine <-> UMP + IDP  (cytosol)
   Genes: peg_663

8. ITP:cytidine 5'-phosphotransferase (rxn00707), EC 2.7.1.48
   ITP + Cytidine <-> CMP + IDP  (cytosol)
   Genes: peg_341 or peg_279

9. Uridine 5'-monophosphate phosphohydrolase (rxn00708), EC 3.1.3.5
   UMP + H2O -> Phosphate + H+ + Uridine  (cytosol)
   Genes: peg_103

10. ATP:uridine 5'-phosphotransferase (rxn00709), EC 2.7.1.48
   ATP + Uridine <-> UMP + ADP  (cytosol)
   Genes: peg_663

11. ATP:nucleoside-phosphate phosphotransferase (rxn00119), EC 2.7.4.14, 2.7.4.22, 2.7.4.4
   UMP + ATP <-> ADP + UDP  (cytosol)
   Genes: GAP

12. Uridine:orthophosphate ribosyltransferase (rxn01366), EC 2.4.2.2, 2.4.2.3
   Phosphate + H+ + Uridine <-> Uracil + Ribose 1-phosphate  (cytosol)
   Genes: peg_1022

13. Uracil hydro-lyase (adding D-ribose 5-phosphate) (rxn00776), EC 3.2.-.-, 4.2.1.70
   Uracil + ribose-5-phosphate <-> Pseudouridine 5'-phosphate + H2O  (cytosol)
   Genes: peg_338 or peg_459 or peg_825

14. deoxyuridine:orthophosphate 2-deoxy-D-ribosyltransferase (rxn01799), EC 2.4.2.1, 2.4.2.23, 2.4.2.3
   Phosphate + H+ + Deoxyuridine <-> deoxyribose-1-phosphate + Uracil  (cytosol)
   Genes: peg_730

15. UTP:cytidine 5'-phosphotransferase (rxn00368), EC 2.7.1.48
   UTP + Cytidine <-> CMP + UDP  (cytosol)
   Genes: peg_663

16. ATP:CMP phosphotransferase (rxn00364), EC 2.7.4.14, 2.7.4.25
   ATP + CMP <-> ADP + CDP  (cytosol)
   Genes: peg_341 or peg_279

17. 2'-Deoxycytidine diphosphate:oxidized-thioredoxin 2'-oxidoreductase (rxn06076), EC 1.17.4.1
   trdrd + CDP -> H2O + trdox + dCDP  (cytosol)
   Genes: peg_52 or peg_1003

18. ATP:nucleoside-diphosphate phosphatransferase (rxn01673), EC 2.7.4.6
   ATP + dCDP <-> ADP + dCTP  (cytosol)
   Genes: peg_1005

19. ATP:CMP phosphotransferase (rxn01219), EC 2.7.4.14, 2.7.4.25
   ATP + dCMP <-> ADP + dCDP  (cytosol)
   Genes: peg_341 or peg_279

20. TRDR (rxn05289), EC 1.6.4.5, 1.8.1.9
   NADPH + H+ + trdox <-> NADP + trdrd  (cytosol)
   Genes: peg_809

21. 2'-Deoxyuridine 5'-diphosphate:oxidized-thioredoxin (rxn06075), EC 1.17.4.1
   trdrd + UDP -> dUDP + H2O + trdox  (cytosol)
   Genes: peg_52 or peg_1003

22. ATP:nucleoside-diphosphate phosphatransferase (rxn01678), EC 2.7.4.6
   dUDP + ATP <-> ADP + dUTP  (cytosol)
   Genes: peg_1005

23. dUTP nucleotidohydrolase (rxn01519), EC 3.6.1.19, 3.6.1.23
   dUTP + H2O -> PPi + dUMP  (cytosol)
   Genes: peg_879 or peg_774

24. 5,10-Methylenetetrahydrofolate:dUMP C-methyltransferase (rxn01520), EC 2.1.1.45
   dUMP + 5-10-Methylenetetrahydrofolate -> dTMP + Dihydrofolate  (cytosol)
   Genes: GAP

25. ATP:dTMP phosphotransferase (rxn01513), EC 2.7.4.12, 2.7.4.13, 2.7.4.9
   dTMP + ATP <-> ADP + dTDP  (cytosol)
   Genes: peg_353

26. ATP:nucleoside-diphosphate phosphatransferase (rxn01512), EC 2.7.4.6
   ATP + dTDP <-> TTP + ADP  (cytosol)
   Genes: peg_1005

27. Thymidylate 5'-phosphohydrolase (rxn01145), EC 3.1.3.35, 3.1.3.5
   dTMP + H2O -> Phosphate + Thymidine + H+  (cytosol)
   Genes: peg_103

28. 5'-nucleotidase (dUMP) (rxn01521), EC 3.1.3.5
   dUMP + H2O -> Phosphate + H+ + Deoxyuridine  (cytosol)
   Genes: peg_418 or peg_103

29. Cytidine-5'-monophosphate phosphohydrolase (rxn00363), EC 3.1.3.5, 3.1.3.91
   CMP + H2O -> Phosphate + H+ + Cytidine  (cytosol)
   Genes: peg_103

30. ATP:cytidine 5'-phosphotransferase (rxn00365), EC 2.7.1.-, 2.7.1.213, 2.7.1.48
   ATP + Cytidine <-> CMP + ADP  (cytosol)
   Genes: peg_663

31. GTP:cytidine 5'-phosphotransferase (rxn00369), EC 2.7.1.-, 2.7.1.48
   GTP + Cytidine <-> CMP + GDP  (cytosol)
   Genes: peg_663

32. 2'-Deoxycytidine 5'-monophosphate phosphohydrolase (rxn01218), EC 3.1.3.-, 3.1.3.5
   dCMP + H2O -> Phosphate + H+ + Deoxycytidine  (cytosol)
   Genes: peg_103

Genes: peg_809, peg_663, peg_103, peg_341, peg_279, GAP, peg_418, peg_353, peg_1005, peg_879, peg_774, peg_52, peg_1003, peg_305, peg_338, peg_459, peg_825, peg_1022, peg_730